A KEGG organism pathway
Organism: Klebsiella pneumoniae subsp. pneumoniae ATCC 43816 KPPR1 (Prokaryotes > Bacteria > Enterobacteria > Klebsiella)
Genes are placed on KEGG's reference pathway by orthology. The organism may not use every step.

Reaction sequence 1:
(1) Sulfate => Adenylyl sulfate. ATP + Sulfate <=> Diphosphate + Adenylyl sulfate (R00529, EC 2.7.7.4). Catalysed by sulfate adenylyltransferase subunit 1: cysN (VK055_4403); sulfate adenylyltransferase subunit 2: cysD (VK055_4402).
(2) Adenylyl sulfate => 3'-Phosphoadenylyl sulfate. ATP + Adenylyl sulfate <=> ADP + 3'-Phosphoadenylyl sulfate (R00509, EC 2.7.1.25). Catalysed by adenylylsulfate kinase: cysC (VK055_4404).
(3) 3'-Phosphoadenylyl sulfate => Sulfite. Thioredoxin + 3'-Phosphoadenylyl sulfate <=> Thioredoxin disulfide + Sulfite + Adenosine 3',5'-bisphosphate (R02021, EC 1.8.4.8). Catalysed by phosphoadenosine phosphosulfate reductase: cysH (VK055_4399).
(4) Sulfite => Hydrogen sulfide. Hydrogen sulfide + 3 NADP+ + 3 H2O <=> Sulfite + 3 NADPH + 3 H+ (R00858, EC 1.8.1.2). Catalysed by sulfite reductase (NADPH) flavoprotein alpha-component: VK055_4397; sulfite reductase (NADPH) hemoprotein beta-component: cysI (VK055_4398).

Further reactions:
  Hydrogen sulfide => L-Cysteine. O-Acetyl-L-serine + Hydrogen sulfide <=> L-Cysteine + Acetate (R00897, EC 2.5.1.47). Catalysed by cysteine synthase: VK055_2143, cysK (VK055_4750).

Name of this pathway: Sulfur cycle - Klebsiella pneumoniae subsp. pneumoniae ATCC 43816 KPPR1
KEGG pathway kpt01320
Class: Pathway map

Modules complete in this genome:
  Cysteine biosynthesis, serine => cysteine (M00021)
  Assimilatory sulfate reduction, sulfate => H2S (M00176)
